One subsystem of iPfal19, curated P. falciparum 3D7 (maureencarey/paradigm), a genome-scale metabolic model of Plasmodium falciparum 3D7: 3 reactions and 2 genes.
The model file names no subsystems; reactions are grouped by the subsystem or pathway that their identifiers have in BiGG, VMH, KEGG or MetaCyc, so a group may be only a fragment of its pathway.

1. stearoyl-CoA 9-desaturase, EC 1.14.19.1
   H+ + NADPH + O2 + Palmitoyl-CoA (n-C16:0CoA) -> 2 H2O + Hexadecenoyl-CoA (n-C16:1CoA) + NADP+  (cytosol)
   Genes: SCD [PF3D7_0511200]

2. stearoyl-CoA 9-desaturase, EC 1.14.19.1
   H+ + NADPH + O2 + Stearoyl-CoA (n-C18:0CoA) -> 2 H2O + NADP+ + Octadecenoyl-CoA (n-C18:1CoA)  (cytosol)
   Genes: SCD [PF3D7_0511200]

3. phosphatidylcholine-sterol O-acyltransferase
   Chsterol c + Phosphatidylcholine -> Lysophosphatidylcholine + Cholesterol ester  (cytosol)
   Genes: PL [PF3D7_0629300]

Subsystem: Fatty Acid Metabolism